Cardiolipin Biosynthesis CL(i-12:0/i-22:0/i-12:0/a-13:0)[rac] (SMP0490364)

Organism: Homo sapiens
Category: Metabolite Pathway / Metabolic

Summary
Cardiolipin (CL) is an important component of the inner mitochondrial membrane where it constitutes about 20% of the total lipid composition. It is essential for the optimal function of numerous enzymes that are involved in mitochondrial energy metabolism (Wikipedia). Cardiolipin biosynthesis occurs mainly in the mitochondria, but there also exists an alternative synthesis route for CDP-diacylglycerol that takes place in the endoplasmic reticulum. This second route may supplement this pathway. All membrane-localized enzymes are coloured dark green in the image. First, dihydroxyacetone phosphate (or glycerone phosphate) from glycolysis is used by the cytosolic enzyme glycerol-3-phosphate dehydrogenase [NAD(+)] to synthesize sn-glycerol 3-phosphate. Second, the mitochondrial outer membrane enzyme glycerol-3-phosphate acyltransferase esterifies an acyl-group to the sn-1 position of sn-glycerol 3-phosphate to form 1-acyl-sn-glycerol 3-phosphate (lysophosphatidic acid or LPA). Third, the enzyme 1-acyl-sn-glycerol-3-phosphate acyltransferase converts LPA into phosphatidic acid (PA or 1,2-diacyl-sn-glycerol 3-phosphate) by esterifying an acyl-group to the sn-2 position of the glycerol backbone. PA is then transferred to the inner mitochondrial membrane to continue cardiolipin synthesis. Fourth, magnesium-dependent phosphatidate cytidylyltransferase catalyzes the conversion of PA into CDP-diacylglycerol. Fifth, CDP-diacylglycerol--glycerol-3-phosphate 3-phosphatidyltransferase synthesizes phosphatidylglycerophosphate (PGP). Sixth, phosphatidylglycerophosphatase and protein-tyrosine phosphatase dephosphorylates PGP to form phosphatidylglycerol (PG). Last, cardiolipin synthase catalyzes the synthesis of cardiolipin by transferring a phosphatidyl group from a second CDP-diacylglycerol to PG. It requires a divalent metal cation cofactor.

Proteins
Glycerol-3-phosphate dehydrogenase [NAD(+)], cytoplasmic (GPD1, P21695); 1-Acyl-sn-glycerol-3-phosphate acyltransferase epsilon (AGPAT5, Q9NUQ2); Phosphatidate cytidylyltransferase 2 (CDS2, O95674); CDP-diacylglycerol--glycerol-3-phosphate 3-phosphatidyltransferase, mitochondrial (PGS1, Q32NB8); Phosphatidylglycerophosphatase and protein-tyrosine phosphatase 1 (PTPMT1, Q8WUK0); Cardiolipin synthase (CRLS1, Q9UJA2); Glycerol-3-phosphate acyltransferase

Genes in the diagram
GPAM

Metabolites
CDP-DG(i-12:0/a-13:0); CDP-DG(i-12:0/i-22:0); Coenzyme A; Cytidine monophosphate; Cytidine triphosphate; Dihydroxyacetone phosphate; Glycerol 3-phosphate; Hydrogen Ion; Isodocosanoyl-CoA; Isododecanoyl-CoA; LysoPA(i-12:0/0:0); NAD; NADH; PA(i-12:0/i-22:0); PG(16:0/16:0); PGP(i-12:0/i-22:0); Phosphate; Pyrophosphate; Water

Reactions among these elements
1. Dihydroxyacetone phosphate + NADH => Glycerol 3-phosphate + NAD; catalyst: Glycerol-3-phosphate dehydrogenase [NAD(+)], cytoplasmic (GPD1)
2. Isododecanoyl-CoA + Glycerol 3-phosphate => Coenzyme A + LysoPA(i-12:0/0:0); catalyst: Glycerol-3-phosphate acyltransferase (GPAM)
3. LysoPA(i-12:0/0:0) + Isodocosanoyl-CoA => PA(i-12:0/i-22:0) + Coenzyme A; catalyst: 1-Acyl-sn-glycerol-3-phosphate acyltransferase epsilon (AGPAT5)
4. Cytidine triphosphate + PA(i-12:0/i-22:0) => Pyrophosphate + CDP-DG(i-12:0/i-22:0); catalyst: Phosphatidate cytidylyltransferase 2 (CDS2)
5. CDP-DG(i-12:0/i-22:0) + Glycerol 3-phosphate => PGP(i-12:0/i-22:0) + Cytidine monophosphate; catalyst: CDP-diacylglycerol--glycerol-3-phosphate 3-phosphatidyltransferase, mitochondrial (PGS1)

References
PMID 16678169, PMID 21173190, PMID 22409430, PMID 18238778, PMID 24549054, PMID 7772607, PMID 14702039, PMID 17974005